One subsystem of Skeletal Muscle ['T3(81400)'] (ACabbia/tissueModels-distance), a genome-scale metabolic model of an organism or community that the file does not name: 11 reactions and 10 genes.
The model file names no subsystems; reactions are grouped by the subsystem or pathway that their identifiers have in BiGG, VMH, KEGG or MetaCyc, so a group may be only a fragment of its pathway.

- H2O + PA6 -> L-fucose + de-Fuc form of PA6 in the lysosome. alpha-fucosidase, lysosomal, encoded by HGNC:4006.
- H2O + de-Fuc form of PA6 -> protein-linked asparagine residue (N-glycosylation site) + de-Fuc form of PA6 (w/o peptide linkage) in the lysosome. glycosylasparaginase, lysosomal, encoded by HGNC:318.
- H2O + de-Fuc form of PA6 (w/o peptide linkage) -> aldehydo-N-acetyl-D-glucosamine + de-Fuc, reducing GlcNAc removed form of PA6 (w/o peptide linkage) in the lysosome. endo-beta-N-acetylglucosaminidase, lysosomal, no gene assigned.
- 2 H2O + de-Fuc, reducing GlcNAc removed form of PA6 (w/o peptide linkage) -> 2 N-acetylneuraminate + de-Fuc, reducing GlcNAc removed, de-Sia form of PA6 (w/o peptide linkage) in the lysosome. sialidase, lysosomal, encoded by HGNC:4122 and HGNC:4298 and HGNC:7758 and HGNC:9251.
- 2 H2O + de-Fuc, reducing GlcNAc removed, de-Sia form of PA6 (w/o peptide linkage) -> 2 D-galactose + de-Fuc, reducing GlcNAc removed, de-Sia, de-Gal form of PA6 (w/o peptide linkage) in the lysosome. beta-galactosidase, lysosomal, encoded by (HGNC:4122 and HGNC:4298 and HGNC:7758 and HGNC:9251) or (HGNC:4298 and HGNC:9251).
- 2 H2O + de-Fuc, reducing GlcNAc removed, de-Sia, de-Gal form of PA6 (w/o peptide linkage) -> 2 aldehydo-N-acetyl-D-glucosamine + (alpha-D-mannosyl)2-beta-D-mannosyl-N-acetylglucosamine in the lysosome. beta-N-acetylhexosaminidase, lysosomal, encoded by (HGNC:4878 and HGNC:4879) or HGNC:4878 or HGNC:4879.
- 2 H2O + (alpha-D-mannosyl)2-beta-D-mannosyl-N-acetylglucosamine -> 2 D-mannose + beta-1,4-mannose-N-acetylglucosamine in the lysosome. alpha-mannosidase, lysosomal, encoded by HGNC:6826.
- H2O + beta-1,4-mannose-N-acetylglucosamine -> aldehydo-N-acetyl-D-glucosamine + D-mannose in the lysosome. beta-mannosidase, lysosomal, encoded by HGNC:6831.
- H2O + N-Acetyl-beta-D-glucosaminyl-1,2-alpha-D-mannosyl-1,3-(N-acetyl-beta-D-glucosaminyl-1,2-alpha-D-mannosyl-1,6)-(N-acetyl-beta-D-glucosaminyl-1,4)-beta-D-mannosyl-1,4-N-acetyl-beta-D-glucosaminyl-R -> protein-linked asparagine residue (N-glycosylation site) + n2m2nmasn (w/o peptide linkage) in the lysosome. glycosylasparaginase, lysosomal, encoded by HGNC:318.
- H2O + n2m2nmasn (w/o peptide linkage) -> aldehydo-N-acetyl-D-glucosamine + reducing GlcNAc removed form of n2m2nmasn (w/o peptide) in the lysosome. endo-beta-N-acetylglucosaminidase, lysosomal, no gene assigned.
- 3 H2O + reducing GlcNAc removed form of n2m2nmasn (w/o peptide) -> 3 aldehydo-N-acetyl-D-glucosamine + (alpha-D-mannosyl)2-beta-D-mannosyl-N-acetylglucosamine in the lysosome. beta-N-acetylhexosaminidase, lysosomal, encoded by (HGNC:4878 and HGNC:4879) or HGNC:4878 or HGNC:4879.

Genes: HGNC:6826, HGNC:4878, HGNC:4879, HGNC:6831, HGNC:4006, HGNC:4122, HGNC:4298, HGNC:7758, HGNC:9251, HGNC:318

Subsystem: N-Glycan Degradation